Methane metabolism in Nitratidesulfovibrio vulgaris DP4
Subsystem of Desulfovibrio_1 (cgj-tang/MAMBO_MCMC_run), a genome-scale metabolic model of Nitratidesulfovibrio vulgaris DP4. It holds 4 reactions and 8 genes.
The model file names no subsystems; reactions are grouped by the subsystem or pathway that their identifiers have in BiGG, VMH, KEGG or MetaCyc, so a group may be only a fragment of its pathway.

1. Coenzyme B:coenzyme M:methanophenazine oxidoreductase, EC 1.8.98.1
   H+ + CoM-S-S-CoB + Dihydromethanophenazine => CoM + HTP + Methanophenazine  (cytosol_0)
   Genes: (fig|391774.8.peg.1018) or (fig|391774.8.peg.1017) or (fig|391774.8.peg.1019)

2. ATP:D-fructose-6-phosphate 1-phosphotransferase, EC 2.7.1.11
   ATP + D-fructose-6-phosphate <=> ADP + H+ + D-fructose-1,6-bisphosphate  (cytosol_0)
   Genes: fig|391774.8.peg.1364

3. D-Fructose-1,6-bisphosphate 1-phosphohydrolase, EC 3.1.3.11
   H2O + D-fructose-1,6-bisphosphate => Phosphate + D-fructose-6-phosphate  (cytosol_0)
   Genes: (fig|391774.8.peg.1800) or (fig|391774.8.peg.1524) or (fig|391774.8.peg.940)

4. D fructose 1 6 bisphosphate D glyceraldehyde 3 phosphate lyase glycerone phosphate forming, EC 4.1.2.13
   D-fructose-1,6-bisphosphate <=> Glycerone-phosphate + Glyceraldehyde3-phosphate  (cytosol_0)
   Genes: fig|391774.8.peg.1278

Genes: fig|391774.8.peg.1364, fig|391774.8.peg.1800, fig|391774.8.peg.1524, fig|391774.8.peg.940, fig|391774.8.peg.1278, fig|391774.8.peg.1018, fig|391774.8.peg.1017, fig|391774.8.peg.1019